Histidine metabolism in Lachnoclostridium nov ERR171262
Subsystem of AGORA2 Lachnoclostridium nov ERR171262, a genome-scale metabolic model of Lachnoclostridium nov ERR171262, version 2.01. It holds 12 reactions and 14 genes.
Reactions are grouped by the subsystem they have in other AGORA2 strains.

- ATP + 5-Phospho-alpha-D-ribose 1-diphosphate -> Diphosphate + 1-(5-Phosphoribosyl)-ATP in the cytoplasm. ATP phosphoribosyltransferase (EC 2.4.2.17), encoded by ERR171262.contigs.RAST.CDS.4384 or (ERR171262.contigs.RAST.CDS.4383 and unknown gene). MetaNetX MNXR68424.
- Water + 1-(5-Phosphoribosyl)-ATP -> proton + Diphosphate + 1-(5-Phosphoribosyl)-AMP in the cytoplasm. phosphoribosyl-ATP pyrophosphatase (EC 3.6.1.31), encoded by ERR171262.contigs.RAST.CDS.4390 and ERR171262.contigs.RAST.CDS.4390. MetaNetX MNXR4426.
- Water + 1-(5-Phosphoribosyl)-AMP -> 1-(5-Phosphoribosyl)-5-[(5-phosphoribosylamino)methylideneamino]imidazole-4-carboxamide in the cytoplasm. phosphoribosyl-AMP cyclohydrolase (EC 3.5.4.19), encoded by ERR171262.contigs.RAST.CDS.4390 and ERR171262.contigs.RAST.CDS.4390. MetaNetX MNXR4424.
- 1-(5-Phosphoribosyl)-5-[(5-phosphoribosylamino)methylideneamino]imidazole-4-carboxamide <-> 5-[(5-phospho-1-deoxyribulos-1-ylamino)methylideneamino]-1-(5-phosphoribosyl)imidazole-4-carboxamide in the cytoplasm. 1-(5-phosphoribosyl)-5-[(5-phosphoribosylamino)methylideneamino)imidazole-4-carboxamide isomerase (EC 5.3.1.16), encoded by ERR171262.contigs.RAST.CDS.4389 or ERR171262.contigs.RAST.CDS.4390. MetaNetX MNXR4439.
- L-glutamine + 5-[(5-phospho-1-deoxyribulos-1-ylamino)methylideneamino]-1-(5-phosphoribosyl)imidazole-4-carboxamide -> 5-Amino-1-(5-Phospho-D-ribosyl)imidazole-4-carboxamide + D-erythro-1-(Imidazol-4-yl)glycerol 3-phosphate + L-glutamate + proton in the cytoplasm. Imidazole-glycerol-3-phosphate synthase (EC 2.4.2.-), encoded by ERR171262.contigs.RAST.CDS.4989 and ERR171262.contigs.RAST.CDS.4990. MetaNetX MNXR31741.
- D-erythro-1-(Imidazol-4-yl)glycerol 3-phosphate -> Water + 3-(Imidazol-4-yl)-2-oxopropyl phosphate in the cytoplasm. imidazoleglycerol-phosphate dehydratase (EC 4.2.1.19), encoded by ERR171262.contigs.RAST.CDS.4386 or ERR171262.contigs.RAST.CDS.1774. MetaNetX MNXR3090.
- 2-Oxoglutarate + L-Histidinol phosphate <-> L-glutamate + 3-(Imidazol-4-yl)-2-oxopropyl phosphate in the cytoplasm. Histidinol-phosphate aminotransferase (EC 2.6.1.9), encoded by ERR171262.contigs.RAST.CDS.5193 and unknown gene. MetaNetX MNXR31722.
- Water + L-Histidinol phosphate -> L-Histidinol + hydrogenphosphate in the cytoplasm. histidinol-phosphatase (EC 3.1.3.15), encoded by ERR171262.contigs.RAST.CDS.2189. MetaNetX MNXR2969.
- L-Histidinol + Nicotinamide adenine dinucleotide <-> proton + L-Histidinal + Nicotinamide adenine dinucleotide - reduced in the cytoplasm. L-histidinol:NAD+ oxidoreductase, encoded by ERR171262.contigs.RAST.CDS.4385. MetaNetX MNXR58251.
- Water + L-Histidinal + Nicotinamide adenine dinucleotide -> 2 proton + L-histidine + Nicotinamide adenine dinucleotide - reduced in the cytoplasm. L-histidinal:NAD+ oxidoreductase, encoded by ERR171262.contigs.RAST.CDS.4385. MetaNetX MNXR59227.
- Water + imidazole-4-acetaldehyde + Nicotinamide adenine dinucleotide -> 2 proton + imidazol-4-ylacetate + Nicotinamide adenine dinucleotide - reduced in the cytoplasm. Imidazole Acetaldeyde Dehydrogenase (EC 1.2.1.3), encoded by ERR171262.contigs.RAST.CDS.4254 or ERR171262.contigs.RAST.CDS.4252. Rhea 31062; KEGG R04065; MetaNetX MNXR95745.
- 4-Imidazolone-5-propanoate + Water -> N-Formimidoyl-L-glutamate + proton in the cytoplasm. Imidazolonepropionase (EC 3.5.2.7), encoded by ERR171262.contigs.RAST.CDS.5222. Rhea 23663; KEGG R02288; MetaNetX MNXR100896.

Genes: ERR171262.contigs.RAST.CDS.4384, ERR171262.contigs.RAST.CDS.4383, ERR171262.contigs.RAST.CDS.4385, ERR171262.contigs.RAST.CDS.2189, ERR171262.contigs.RAST.CDS.5193, ERR171262.contigs.RAST.CDS.4989, ERR171262.contigs.RAST.CDS.4990, ERR171262.contigs.RAST.CDS.4386, ERR171262.contigs.RAST.CDS.1774, ERR171262.contigs.RAST.CDS.4254, ERR171262.contigs.RAST.CDS.4252, ERR171262.contigs.RAST.CDS.5222, ERR171262.contigs.RAST.CDS.4390, ERR171262.contigs.RAST.CDS.4389